# Nitrogen cycle - Streptomyces cyaneogriseus
KEGG pathway scw01310
Organism: Streptomyces cyaneogriseus (Prokaryotes > Bacteria > Actinomycetota > Streptomyces)
Genes are placed on KEGG's reference pathway by orthology. The organism may not use every step.
Class: Pathway map

## Dissimilatory nitrate reduction, nitrate => ammonia (module M00530, complete in this genome)
(1) Nitrate => Nitrite. Nitrite + Acceptor + H2O <=> Nitrate + Reduced acceptor (R00798, EC 1.7.99.-). Catalysed by assimilatory nitrate reductase electron transfer subunit: TU94_10710; nitrate reductase / nitrite oxidoreductase, alpha subunit: TU94_27755; nitrate reductase / nitrite oxidoreductase, beta subunit: narY (TU94_27750); assimilatory nitrate reductase catalytic subunit: TU94_10670; nitrate reductase gamma subunit: TU94_27740. Alternatively: Nitrate + Hydroquinone <=> Nitrite + Quinone + H2O (R09497, EC 1.7.5.1). Catalysed by nitrate reductase / nitrite oxidoreductase, alpha subunit: TU94_27755; nitrate reductase / nitrite oxidoreductase, beta subunit: narY; nitrate reductase gamma subunit: TU94_27740.
(2) Nitrite => Ammonia. Ammonia + 3 NAD+ + 2 H2O <=> Nitrite + 3 NADH + 3 H+ (R00787, EC 1.7.1.15). Catalysed by nitrite reductase (NADH) large subunit: TU94_10715; nitrite reductase (NADH) small subunit: TU94_10720.

## Modules complete in this genome
Dissimilatory nitrate reduction, nitrate => ammonia (M00530)
